One subsystem of model (LewisLabUCSD/iCHO3K), a genome-scale metabolic model of an organism or community that the file does not name: 9 reactions and 116 genes.

1. NADH dehydrogenase, mitochondrial
   5 H+ [mitochondrion] + NADH(2-) [mitochondrion] + ubiquinone-10 [mitochondrion] → NAD(1-) [mitochondrion] + Ubiquinol-10 [mitochondrion] + 4 H+ [mitochondrial intermembrane space]
   Genes: (100689328) and (100754444) and (100775032 or 100764988) and (100766611) and (100760870) and (100750797) and (100755602) and (100770579 or 100770644) and (100773563) and (100767451) and (100772543) and (100757306) and (100762893) and (100754039) and (100774095) and (100757431) and (100762129) and (100757916) and (100765445) and (100754222) and (100752642) and (100759795) and (100754681) and (100689361) and (100757245) and (100757242) and (100761076) and (100754223) and (100768067) and (100761333) and (100773999) and (100770445) and (100751523) and (100766693) and (100755890) and (100766880) and (100766442) and (100765100) and (3979183) and (3979184) and (3979190) and (3979179) and (3979178) and (3979180) and (3979181)

2. inorganic diphosphatase, EC 3.6.1.1
   H2O + Diphosphate(3-) → H+ + 2 phosphate  (cytosol)
   Genes: (100769185) or (100771604)

3. inorganic diphosphatase, EC 3.6.1.1
   H2O + Diphosphate(3-) → H+ + 2 phosphate  (mitochondrion)
   Genes: 100756805

4. ATP synthase (four protons for one ATP), EC 3.6.3.14
   ADP(3-) [mitochondrion] + phosphate [mitochondrion] + 4 H+ [mitochondrial intermembrane space] → 3 H+ [mitochondrion] + H2O [mitochondrion] + ATP(4-) [mitochondrion]
   Genes: (100770431) and (100763024) and (100760824 or 100766108 or 103162776) and (3979188) and (100774535) and (100772366 or 100771114 or 100752739 or 100754380) and (100771541) and (100766302) and (103160361) and (100757815 or 100769978) and (100756936) and (3979187)

5. Complex II reaction for respiratory chain
   FADH2 + ubiquinone-10 → FAD + Ubiquinol-10  (mitochondrion)

6. glycerophosphate shuttle for trasnfer of reducing equivalents
   FAD + Glycerol 3-phosphate → FADH2 + Dihydroxyacetone phosphate  (mitochondrion)

7. cytochrome c oxidase, mitochondrial Complex IV, EC 1.9.3.1
   8 H+ [mitochondrion] + O2 [mitochondrion] + 4 Ferrocytochrome C [mitochondrion] → 2 H2O [mitochondrion] + 4 Ferricytochrome c [mitochondrion] + 4 H+ [mitochondrial intermembrane space]
   Genes: 3979185 and 3979186 and 3979189 and 100770670 and 100757022 and 100765757 and 100768321 and 100764001 and 100757101 and (100766809 or 100768457) and 103163474 and 103161269 and (100756540 or 100767351) and (100764866 or 100772782) and 103158861 and (100756118 or 100759281) and 100755207 and 100767292 and 100764018 and 100762701 and 100761465 and 100759549 and 100766959 and 100761903 and 100756398 and 100763079 and 100772471 and 100751499 and 100758725 and 100758878 and 100768660 and 100769017 and 100767657

8. ubiquinol-10 cytochrome c reductase, Complex III
   2 H+ [mitochondrion] + 2 Ferricytochrome c [mitochondrion] + Ubiquinol-10 [mitochondrion] → 2 Ferrocytochrome C [mitochondrion] + 4 H+ [mitochondrial intermembrane space] + ubiquinone-10 [mitochondrion]
   Genes: 100750822 and 100759002 and 100762374 and 100763175 and 100766032 and 100766805 and 100768142 and (100771461 or 100765588) and 100774773 and 3979182

9. cytochrome c oxidase, mitochondrial Complex IV
   7.92 H+ [mitochondrion] + O2 [mitochondrion] + 4 Ferrocytochrome C [mitochondrion] → 1.96 H2O [mitochondrion] + 4 Ferricytochrome c [mitochondrion] + 0.02 superoxide [mitochondrion] + 4 H+ [mitochondrial intermembrane space]
   Genes: 3979185 and 3979186 and 3979189 and 100770670 and 100757022 and 100765757 and 100768321 and 100764001 and 100757101 and (100766809 or 100768457) and 103163474 and 103161269 and (100756540 or 100767351) and (100764866 or 100772782) and 103158861 and (100756118 or 100759281) and 100755207 and 100767292 and 100764018 and 100762701 and 100761465 and 100759549 and 100766959 and 100761903 and 100756398 and 100763079 and 100772471 and 100751499 and 100758725 and 100758878 and 100768660 and 100769017 and 100767657

Genes: 3979185, 3979186, 3979189, 100770670, 100757022, 100765757, 100768321, 100764001, 100757101, 100766809, 100768457, 103163474, 103161269, 100756540, 100767351, 100764866, 100772782, 103158861, 100756118, 100759281, 100755207, 100767292, 100764018, 100762701, 100761465, 100759549, 100766959, 100761903, 100756398, 100763079, 100772471, 100751499, 100758725, 100758878, 100768660, 100769017, 100767657, 100750822, 100759002, 100762374, 100763175, 100766032, 100766805, 100768142, 100771461, 100765588, 100774773, 3979182, 100689328, 100754444, 100775032, 100764988, 100766611, 100760870, 100750797, 100755602, 100770579, 100770644, 100773563, 100767451, 100772543, 100757306, 100762893, 100754039, 100774095, 100757431, 100762129, 100757916, 100765445, 100754222, 100752642, 100759795, 100754681, 100689361, 100757245, 100757242, 100761076, 100754223, 100768067, 100761333, 100773999, 100770445, 100751523, 100766693, 100755890, 100766880, 100766442, 100765100, 3979183, 3979184, 3979190, 3979179, 3979178, 3979180, 3979181, 100769185, 100771604, 100756805, 100770431, 100763024, 100760824, 100766108, 103162776, 3979188, 100774535, 100772366, 100771114, 100752739, 100754380, 100771541, 100766302, 103160361, 100757815, 100769978, 100756936, 3979187

Subsystem: OXIDATIVE PHOSPHORYLATION